draft (petemeng/metagenomics-best-practices), a genome-scale metabolic model of an organism or community that the file does not name: subsystems with one or two reactions
The model file names no subsystems; reactions are grouped by the subsystem or pathway that their identifiers have in BiGG, VMH, KEGG or MetaCyc, so a group may be only a fragment of its pathway.

Pantothenate and CoA biosynthesis
- 2-Dehydropantoate ⇌ 3-Methyl-2-oxobutanoate + Formaldehyde in the cytosol. 2-dehydropantoate formaldehyde-lyase (3-methyl-2-oxobutanoate-forming) (EC 2.1.2.11, 4.1.2.12), no gene assigned.

Alanine, aspartate and glutamate metabolism
- 4-Aminobutanoate + Pyruvate → L-Alanine + Succinic semialdehyde in the cytosol. A4PA, no gene assigned.
- Pyruvate + L-Serine → L-Alanine + Hydroxypyruvate in the cytosol. Serine-pyruvate aminotransferase (EC 2.6.1.51), encoded by SGB_010__k141_30050_31.

Membrane Lipid Metabolism
- 2 Acetyl-CoA ⇌ Acetoacetyl-CoA + CoA in the cytosol. Acetyl-CoA C-acetyltransferase (EC 2.3.1.9), encoded by SGB_010__k141_19177_167.

Alternate Carbon, Butanediol Metabolism
- R Acetoin + CoA + NAD+ → Acetaldehyde + Acetyl-CoA + H+ + NADH in the cytosol. Acetoin dehydrogenase, encoded by SGB_010__k141_4887_44 or (SGB_010__k141_33110_10 and SGB_010__k141_7626_234).

Pyruvate Met
- Acetyl phosphate + H2O → Acetate + H+ + Phosphate in the cytosol. Acylphosphatase (2) (EC 3.6.1.7), encoded by SGB_010__k141_30990_4 or SGB_010__k141_42662_4.

Purine synthesis
- Adenosine + DGTP → AMP + DGDP + H+ in the cytosol. Adenosine kinase, no gene assigned.

Carbohydrate Metabolism
- D-Fructose 6-phosphate → Arabino-3-hexulose-6-P in the cytosol. Arabino-3-hexulose-6-P Isomerase, encoded by SGB_010__k141_33110_33.
- Arabino-3-hexulose-6-P → Formaldehyde + D-Ribulose 5-phosphate in the cytosol. Ribulose-5-P Synthetase, encoded by SGB_010__k141_47662_29.

Thiamine metabolism
- 5-amino-1-(5-phospho-D-ribosyl)imidazole + 2 H+ → 4-Amino-5-hydroxymethyl-2-methylpyrimidine + Glycolaldehyde + Phosphate in the cytosol. 4 amino 5 hydroxymethyl 2 methylpyrimidine synthetase, encoded by SGB_010__k141_30050_100.
- H2O + Thiamin monophosphate → Phosphate + Thiamin in the cytosol. Thiamin phosphatase (EC 3.1.3.2), no gene assigned.

IMP Biosynthesis
- 5-amino-1-(5-phospho-D-ribosyl)imidazole + CO2 ⇌ 5-amino-1-(5-phospho-D-ribosyl)imidazole-4-carboxylate + H+ in the cytosol. Phosphoribosylaminoimidazole carboxylase (EC 4.1.1.21), encoded by SGB_010__k141_4887_24.

Phenylalanine, tyrosine and tryptophan biosynthesis
- Chorismate + Ammonium → Anthranilate + H2O + H+ + Pyruvate in the cytosol. Anthranilate synthase 2 (EC 4.1.3.27), encoded by SGB_010__k141_21780_13 or SGB_010__k141_2938_16 or (SGB_010__k141_21780_13 and SGB_010__k141_2938_16).

Nicotinate and nicotinamide metabolism
- L-Aspartate + NAD+ → 2 H+ + Iminoaspartate + NADH in the cytosol. L-aspartate oxidase (EC 1.4.1.21), encoded by SGB_010__k141_36649_15.

Glycine, serine and threonine metabolism
- Choline + NADP+ → Betaine aldehyde + H+ + NADPH in the cytosol. CHOLD3, no gene assigned.
- Betaine aldehyde + H2O + NAD+ → Glycine betaine + 2 H+ + NADH in the cytosol. Betaine-aldehyde dehydrogenase (EC 1.2.1.8), encoded by SGB_010__k141_30990_10.

Secondary transporters
- Calcium [cytosol] + Sodium [extracellular space] ⇌ Calcium [extracellular space] + Sodium [cytosol]. CAt6, encoded by SGB_010__k141_52219_8.
- H+ [extracellular space] + L-Malate [cytosol] → H+ [cytosol] + L-Malate [extracellular space]. MALt3r, encoded by SGB_010__k141_30050_105.

Cell Envelope Biosynthesis, Cellulose Metabolism
- H2O [cytosol] + 4 UDPglucose [cytosol] → Cellulose (n=4 repeating units) [periplasm] + 4 H+ [cytosol] + 4 UDP [cytosol]. Cellulose synthase  UDP forming, no gene assigned.

Oxidoreduction of electron transfer metabolites
- Carbon monoxide + Oxidized ferredoxin + H2O → CO2 + Reduced ferredoxin + 2 H+ in the cytosol. CO2FO, encoded by SGB_010__k141_3973_3 or SGB_010__k141_4887_93.

Alternate Carbon and Nitrogen source, D Amino acids Metabolism
- FAD + H2O + D-Methionine → 2-keto-4-methylthiobutyrate + FADH2 + Ammonium in the cytosol. D Amino acid dehydrogenase  D met, no gene assigned.

One carbon pool by folate
- 7,8-Dihydrofolate + H+ + NADH → NAD+ + 5,6,7,8-Tetrahydrofolate in the cytosol. Dihydrofolate reductase (NAD+) (EC 1.5.1.3), no gene assigned.
- Reduced ferredoxin + 3 H+ + 5,10-Methylenetetrahydrofolate → 5-Methyltetrahydrofolate + Oxidized ferredoxin in the cytosol. MRF, no gene assigned.

Pyrimidine catabolism
- 5,6-dihydrouracil + NADP+ ⇌ H+ + NADPH + Uracil in the cytosol. Dihydrouracil dehydrogenase (NADP) (EC 1.3.1.2), encoded by SGB_010__k141_52724_1.

Methanogenesis
- Coenzyme ferredoxin 420-2 (oxidized) + H+ + NADPH ⇌ Coenzyme ferredoxin 420-2 (reduced) + NADP+ in the cytosol. F4NPR, encoded by SGB_010__k141_55803_41.
- Coenzyme ferredoxin 420-2 (oxidized) + Hydrogen → Coenzyme ferredoxin 420-2 (reduced) in the cytosol. F4RHi, encoded by SGB_010__k141_53511_13 and SGB_010__k141_53511_14 and SGB_010__k141_53511_15 and SGB_010__k141_53511_16.

Fructose and mannose metabolism
- D-Fructose 1-phosphate ⇌ Dihydroxyacetone phosphate + D-Glyceraldehyde in the cytosol. D Fructose 1 phosphate D glyceraldehyde 3 phosphate lyase (EC 4.1.2.13), encoded by SGB_010__k141_19177_131 or SGB_010__k141_7626_92.

Methane metabolism
- Formate + NAD+ → CO2 + NADH in the cytosol. Formate dehydrogenase (EC 1.2.1.2), encoded by SGB_010__k141_26265_16 or (SGB_010__k141_52250_46 and SGB_010__k141_57727_67).

Sulfur metabolism
- Reduced FMN + O2 + Taurine → Aminoacetaldehyde + FMN C17H19N4O9P + H2O + H+ + Sulfite in the cytosol. FMNH2 dependent monooxygenase, no gene assigned.
- 2 H+ + Adenosine 3',5'-bisphosphate + Sulfate ⇌ H2O + 3'-Phosphoadenylyl sulfate in the cytosol. PAPSSH (EC 3.6.2.2), no gene assigned.

Iron uptake and metabolism
- Iron (Fe3+) + Pyoverdine P putida specific ⇌ Ferrypyoverdine P putida KT2440 specific in the extracellular space. Ferripyoverdine complex formation  P putida KT2440 specific, spontaneous (no gene).
- Iron (Fe3+) + Mycobactin T → Iron III chelated mycobactin T in the extracellular space. Mycobactin Fe loading reaction  spontaneous, spontaneous (no gene).

Cholesterol metabolism
- Farnesyl diphosphate + Isopentenyl diphosphate → Geranylgeranyl diphosphate + Diphosphate in the cytosol. Farnesyltranstransferase (EC 2.5.1.29), encoded by SGB_010__k141_52250_25.
- Acetoacetyl-CoA + Acetyl-CoA + H2O → CoA + H+ + Hydroxymethylglutaryl CoA in the cytosol. Hydroxymethylglutaryl CoA synthase (EC 2.3.3.10), encoded by SGB_010__k141_19177_171.

Membrane Metabolism
- 5 L Glutamyl L alanine → 5-Oxoproline + L-Alanine in the cytosol. GGLUCT2, no gene assigned.

Glyoxylate Metabolism
- ATP + (R)-Glycerate → 3-Phospho-D-glycerate + ADP + H+ in the cytosol. Glycerate kinase (EC 2.7.1.31), no gene assigned.

Glutathione metabolism
- 2 Reduced glutathione + Hydrogen peroxide → Oxidized glutathione + 2 H2O in the cytosol. Glutathione peridoxase (EC 1.11.1.9), encoded by SGB_010__k141_42662_84.
- 5-Oxoproline + ATP + 2 H2O → ADP + L-Glutamate + H+ + Phosphate in the cytosol. 5-Oxoproline amidohydrolase (ATP-hydrolysing) (ir) (EC 3.5.2.9), encoded by SGB_010__k141_30050_35 or SGB_010__k141_30050_36.

Other Amino Acid Metabolism
- L-Alanine + Reduced glutathione → Cys Gly + 5 L Glutamyl L alanine in the cytosol. G glutamyltransferase (EC 2.3.2.2), no gene assigned.

Hydrogen production
- H+ + NADPH ⇌ Hydrogen + NADP+ in the cytosol. Bidirectional [NiFe] Hydrogenase (EC 1.12.1.3, 1.12.1.5), encoded by SGB_010__k141_19177_29.

Nitrite metabolism
- 2 H+ + Hydroxylamine + NADH ⇌ H2O + NAD+ + Ammonium in the cytosol. Hydroxylamine reductase (EC 1.7.1.10, 1.7.99.1), encoded by SGB_010__k141_42662_55.
- Reduced ferredoxin + 2 H+ + Nitrate → Oxidized ferredoxin + H2O + Nitrite in the cytosol. NAR_syn_2, no gene assigned.

Butanoate metabolism
- CO2 + H2O ⇌ H+ + Bicarbonate in the cytosol. HCO3 equilibration reaction (EC 4.2.1.1), spontaneous (no gene).

Energy Metabolism
- Hydrogen [cytosol] + 2 H+ [cytosol] + Menaquinone 8 [cytosol] → 2 H+ [extracellular space] + Menaquinol 8 [cytosol]. Hydrogenase (menaquinone8: 2 protons), encoded by SGB_010__k141_42662_107.

Citrate cycle (TCA cycle)
- Isocitrate + NAD+ ⇌ 2-Oxoglutarate + CO2 + NADH in the cytosol. Isocitrate dehydrogenase (NAD) (EC 1.1.1.286, 1.1.1.41), encoded by SGB_010__k141_42662_100.

Channel-type facilitator
- H+ [extracellular space] + Potassium [cytosol] → H+ [cytosol] + Potassium [extracellular space]. Potassium transport out via proton antiport, encoded by SGB_010__k141_3193_13.
- Zinc [extracellular space] → Zinc [cytosol]. Cation Diffusion Facilitator (Cdf) Tcdb:2.A.4.2.3, encoded by SGB_010__k141_30050_107 or SGB_010__k141_7626_142.

Terpenoid backbone biosynthesis
- 2-C-methyl-D-erythritol 2,4-cyclodiphosphate + Reduced ferredoxin + H+ ⇌ Oxidized ferredoxin + 1-hydroxy-2-methyl-2-(E)-butenyl 4-diphosphate + H2O in the cytosol. MECDPDH4E, no gene assigned.

Inositol phosphate metabolism
- D-Glucose 6-phosphate → 1D-myo-Inositol 1-phosphate in the cytosol. Myo Inositol 1 phosphate synthase (EC 5.5.1.4), encoded by SGB_010__k141_33110_42.

NAD Metabolism
- ATP + Deamino-NAD+ + L-Glutamine + H2O → AMP + L-Glutamate + H+ + NAD+ + Diphosphate in the cytosol. Nicotinate-mononucleotide adenylyltransferase (EC 6.3.5.1), encoded by SGB_010__k141_52250_47.

Nucleotides
- ATP + DIDP; 2'-deoxyinosine-5'-diphosphate(3-) ⇌ ADP + DITP(4-) in the cytosol. Nucleoside-diphosphate kinase (ATP dIDP) (EC 2.7.4.6), encoded by SGB_010__k141_33110_53.
- ATP + H+ + Sulfate → Adenosine 5'-phosphosulfate + Diphosphate in the cytosol. Sulfate adenylyltransferase (EC 2.7.7.4), encoded by SGB_010__k141_7626_11.

Other
- H+ + Ammonia ⇌ Ammonium in the cytosol. Ammomnium proton dissociation, spontaneous (no gene).

Biomass and maintenance functions
- ATP + H2O → ADP + H+ + Phosphate in the cytosol. Nucleoside-triphosphatase (ATP) (EC 3.6.1.15, 3.6.1.3, 3.6.1.5, 3.6.1.8, 3.6.3.1, 3.6.3.10, 3.6.3.11, 3.6.3.12, 3.6.3.14, 3.6.3.15, 3.6.3.16, 3.6.3.17, 3.6.3.18, 3.6.3.19, 3.6.3.2, 3.6.3.20, 3.6.3.21, 3.6.3.22, 3.6.3.23, 3.6.3.24, 3.6.3.25, 3.6.3.26, 3.6.3.27, 3.6.3.28, 3.6.3.29, 3.6.3.3, 3.6.3.30, 3.6.3.31, 3.6.3.32, 3.6.3.33, 3.6.3.34, 3.6.3.35, 3.6.3.36, 3.6.3.37, 3.6.3.38, 3.6.3.39, 3.6.3.4, 3.6.3.40, 3.6.3.41, 3.6.3.42, 3.6.3.43, 3.6.3.44, 3.6.3.46, 3.6.3.47, 3.6.3.48, 3.6.3.49, 3.6.3.5, 3.6.3.50, 3.6.3.51, 3.6.3.52, 3.6.3.53, 3.6.3.54, 3.6.3.6, 3.6.3.7, 3.6.3.8, 3.6.3.9, 3.6.4.1, 3.6.4.10, 3.6.4.11, 3.6.4.12, 3.6.4.13, 3.6.4.2, 3.6.4.3, 3.6.4.4, 3.6.4.5, 3.6.4.6, 3.6.4.7, 3.6.4.8, 3.6.4.9), encoded by SGB_010__k141_21780_27.
- ATP + H2O → ADP + H+ + Phosphate in the cytosol. ATP maintenance requirement (EC 3.6.1.15, 3.6.1.3, 3.6.1.5), no gene assigned.

Nitrogen metabolism
- 5 H+ + 3 NADPH + Nitrite → 2 H2O + 3 NADP+ + Ammonium in the cytosol. Nitrite Reductase (NADPH) (EC 1.7.1.4), encoded by SGB_010__k141_7626_250.

TCA cycle
- 2-Oxoglutarate + CoA + Oxidized ferredoxin → H+ + CO2 + Reduced ferredoxin + Succinyl-CoA in the cytosol. 2-oxoglutarate synthase (rev) (EC 1.2.7.3), encoded by SGB_010__k141_55575_7.
- ATP + Bicarbonate + Pyruvate → ADP + H+ + Oxaloacetate + Phosphate in the cytosol. Pyruvate carboxylase (EC 6.4.1.1), encoded by SGB_010__k141_33110_14 and SGB_010__k141_33110_16.

Porphyrin and chlorophyll metabolism
- Dihydrosirohydrochlorin + NADP+ → H+ + NADPH + Sirohydrochlorin in the cytosol. PC2DHG, encoded by SGB_010__k141_30050_37.

Glycolysis
- CoA + FMN C17H19N4O9P + H+ + Pyruvate → Acetyl-CoA + CO2 + Reduced FMN in the cytosol. PDH2, encoded by SGB_010__k141_30050_6.

Anaplerotic Reactions
- H2O + Diphosphate → H+ + 2 Phosphate in the cytosol. Inorganic diphosphatase (EC 3.6.1.1), encoded by SGB_010__k141_4887_13.

CoA Biosynthesis
- D-4'-Phosphopantothenate + ATP + L-Cysteine → N-((R)-4-Phosphopantothenoyl)-L-cysteine + AMP + H+ + Diphosphate in the cytosol. 4'-Phosphopantothenate:L-cysteine ligase (EC 6.3.2.5), encoded by SGB_010__k141_42662_90.

Nucleotides and nucleic acids
- ATP + N2-Formyl-N1-(5-phospho-D-ribosyl)glycinamide + L-Glutamine + H2O → ADP + 2-(Formamido)-N1-(5-phospho-D-ribosyl)acetamidine + L-Glutamate + 2 H+ + Phosphate in the cytosol. Phosphoribosylformylglycinamidine synthase (EC 6.3.5.3), encoded by SGB_010__k141_33110_52 or (SGB_010__k141_19177_124 and SGB_010__k141_33110_52).

Translation
- Alpha-D-Ribose 5-phosphate + Uracil → H2O + Pseudouridine 5 phosphate in the cytosol. Pseudouridylate synthase, no gene assigned.

Central Metabolism
- CO2 + H2O + D-Ribulose 1,5-bisphosphate → 2 3-Phospho-D-glycerate + 2 H+ in the cytosol. Ribulose-bisphosphate carboxylase (EC 4.1.1.39), encoded by SGB_010__k141_33110_21.

nucleoside and nucleotide degradation (archaea)
- D-Ribose 1,5-bisphosphate → D-Ribulose 1,5-bisphosphate in the cytosol. RBPI (EC 5.3.1.29), encoded by SGB_010__k141_4887_5.

Redox Metabolism
- 6 Reduced ferredoxin + 8 H+ + Sulfite → 6 Oxidized ferredoxin + 3 H2O + Hydrogen sulfide in the cytosol. MNXR84814, no gene assigned.

Tryptophan metabolism
- 2-Oxoglutarate + L-Tryptophan ⇌ L-Glutamate + Indolepyruvate in the cytosol. Tryptophan transaminase (EC 2.6.1.27), encoded by SGB_010__k141_55803_15 or SGB_010__k141_57727_62.

Glyoxylate and dicarboxylate metabolism
- 2-Hydroxy-3-oxopropanoate + H+ + NADPH → (R)-Glycerate + NADP+ in the cytosol. Tartronate semialdehyde reductase (NADP), no gene assigned.

Aminosugar metabolism
- H2O + UDP-N-acetyl-D-glucosamine ⇌ N-Acetyl-D-mannosamine + H+ + UDP in the cytosol. UDP-N-acetyl-D-glucosamine 2-epimerase (Hydrolysis) (EC 3.2.1.183, 5.1.3.14, 5.1.3.7), encoded by SGB_010__k141_55803_44.

UREA CYCLE
- H2O + 2 H+ + Urea → CO2 + 2 Ammonium in the cytosol. Urease (EC 3.5.1.5), encoded by SGB_010__k141_52724_23.

Heavy Metal Tolerance
- H+ [periplasm] + Zinc [cytosol] → H+ [cytosol] + Zinc [extracellular space]. Zinc  Zn2  transport out via proton antiport  cytosolexternal, no gene assigned.